D-phenylglycine degradation in an organism or community that the file does not name
Subsystem of agita_genomic (mishakula-group/Dechloromonas_agitata_GSM), a genome-scale metabolic model of an organism or community that the file does not name. It holds 6 reactions and 2 genes.

1. 4-hydroxybenzaldehyde:NAD+ oxidoreductase, EC 1.2.1.28
   H2O-c0 + NAD-c0 + p-Hydroxybenzaldehyde-c0 ⇌ 2 H+-c0 + NADH-c0 + 4-Hydroxybenzoate-c0  (cytosol)
   Genes: NZ_KI912532_1_1338042_1336603 or NZ_KI912532_1_1972421_1970919

2. Benzaldehyde:NAD+ oxidoreductase, EC 1.2.1.29
   H2O-c0 + NAD-c0 + Benzaldehyde-c0 ⇌ 2 H+-c0 + NADH-c0 + Benzoate-c0  (cytosol)
   Genes: NZ_KI912532_1_1338042_1336603 or NZ_KI912532_1_1972421_1970919

3. p-Methylbenzaldehyde:NADP+ oxidoreductase, EC 1.2.1.28
   H2O-c0 + NADP-c0 + p-Tolualdehyde-c0 ⇌ 2 H+-c0 + NADPH-c0 + Toluate-c0  (cytosol)
   Genes: NZ_KI912532_1_1338042_1336603

4. rxn03934, EC 1.2.1.28
   H2O-c0 + NADP-c0 + o-Tolualdehyde ⇌ 2 H+-c0 + NADPH-c0 + o-Toluate  (cytosol)
   Genes: NZ_KI912532_1_1338042_1336603

5. rxn03935, EC 1.2.1.28
   H2O-c0 + NADP-c0 + m-Tolualdehyde-c0 ⇌ 2 H+-c0 + NADPH-c0 + m-toluate-c0  (cytosol)
   Genes: NZ_KI912532_1_1338042_1336603

6. 3-hydroxybenzaldehyde:NAD+ oxidoreductase, EC 1.2.1.28
   H2O-c0 + NAD-c0 + 3-Hydroxybenzaldehyde ⇌ 2 H+-c0 + NADH-c0 + 3-Hydroxybenzoate  (cytosol)
   Genes: NZ_KI912532_1_1338042_1336603 or NZ_KI912532_1_1972421_1970919